Primary bile acid biosynthesis in an organism or community that the file does not name
Subsystem of cmtKEGG (sysbiomics/Cordyceps_militaris-GEM), a genome-scale metabolic model of an organism or community that the file does not name. It holds 4 reactions and 3 genes.

1. 3alpha,7alpha,12alpha-trihydroxy-5beta-cholanoyl-CoA:propanoyl-CoA C-acyltransferase; (R03719), EC 2.3.1.176
   Propanoyl-CoA + Choloyl-CoA ⇌ CoA + 3alpha,7alpha,12alpha-Trihydroxy-5beta-24-oxocholestanoyl-CoA  (system)
   Genes: CCM_02487 or CCM_07334
   Note: Included by getKEGGModelFromOrganism (without HMMs)

2. Propanoyl-CoA:acetyl-CoA C-acyltransferase; (R04811), EC 2.3.1.176
   Propanoyl-CoA + Chenodeoxycholoyl-CoA ⇌ CoA + 3alpha,7alpha-Dihydroxy-5beta-24-oxocholestanoyl-CoA  (system)
   Genes: CCM_02487 or CCM_07334
   Note: Included by getKEGGModelFromOrganism (without HMMs)

3. 3alpha,7alpha,12alpha-trihydroxy-5beta-cholestan-26-oyl-CoA 25-epimerase (R08734), EC 5.1.99.4
   (25R)-3alpha,7alpha,12alpha-Trihydroxy-5beta-cholestan-26-oyl-CoA ⇌ (25S)-3alpha,7alpha,12alpha-Trihydroxy-5beta-cholestan-26-oyl-CoA  (system)
   Genes: CCM_01386
   Note: Included by getKEGGModelFromOrganism (without HMMs)

4. 3alpha,7alpha-dihydroxy-5beta-cholestanoyl-CoA 25-epimerase (R08739), EC 5.1.99.4
   (25R)-3alpha,7alpha-Dihydroxy-5beta-cholestanoyl-CoA ⇌ (25S)-3alpha,7alpha-Dihydroxy-5beta-cholestanoyl-CoA  (system)
   Genes: CCM_01386
   Note: Included by getKEGGModelFromOrganism (without HMMs)